A KEGG organism pathway
Organism: Streptococcus gallolyticus subsp. gallolyticus ATCC 43143 (Prokaryotes > Bacteria > Bacilli > Streptococcus)
Projected from a reference pathway through KEGG orthologs, so not all of it need apply to this organism.

[Genes]
dnaQ (SGGB_1952): DNA polymerase III subunit epsilon [K02342; EC 2.7.7.7]
dnaE (SGGB_0977): DNA polymerase III subunit alpha [K02337; EC 2.7.7.7]
polC (SGGB_0251): DNA polymerase III subunit alpha, Gram-positive type [K03763; EC 2.7.7.7]
dnaX (SGGB_0747): DNA polymerase III subunit gamma/tau [K02343; EC 2.7.7.7]
holB (SGGB_1740): DNA polymerase III subunit delta' [K02341; EC 2.7.7.7]
holA (SGGB_0643): DNA polymerase III subunit delta [K02340; EC 2.7.7.7]
dnaN (SGGB_0002): DNA polymerase III subunit beta [K02338; EC 2.7.7.7]
dnaC (SGGB_2267): replicative DNA helicase [K02314; EC 5.6.2.3]
dnaG (SGGB_1379): DNA primase [K02316; EC 2.7.7.101]
ssbA (SGGB_0106): single-strand DNA-binding protein [K03111]
ssbB (SGGB_1895): single-strand DNA-binding protein [K03111]
rnhB (SGGB_1087): ribonuclease HII [K03470; EC 3.1.26.4]
rnhC (SGGB_1931): ribonuclease HIII [K03471; EC 3.1.26.4]
polA (SGGB_2092): DNA polymerase I [K02335; EC 2.7.7.7]
ligA (SGGB_0762): NAD+-dependent DNA ligase [K01972; EC 6.5.1.2]

Name of this pathway: DNA replication - Streptococcus gallolyticus subsp. gallolyticus ATCC 43143
KEGG pathway sgt03030
Class: Genetic Information Processing > Replication and repair
